CoA synthesis in Salmonella enterica subsp enterica serovar Agona str 60 O 08
Subsystem of AGORA2 Salmonella enterica subsp enterica serovar Agona str 60 O 08, a genome-scale metabolic model of Salmonella enterica subsp enterica serovar Agona str 60 O 08, version 2.01. It holds 13 reactions and 12 genes.

1. ATP:Pantothenate 4-Phosphotransferase, EC 2.7.1.33
   ATP + pantetheine <=> ADP + H+ + Pantetheine 4-phosphate  (cytosol)
   Genes: 1265664.3.3119_7.peg

2. Phosphopantetheine Adenylyltransferase (Ec 2.7.7.3)
   ATP + H+ + Pantetheine 4-phosphate => Dephospho-CoA + Diphosphate  (cytosol)
   Genes: 1265664.3.2935_15.peg

3. Dephospho Coenzyme A Kinase, EC 2.7.1.24
   ATP + Dephospho-CoA => ADP + CoA + H+  (cytosol)
   Genes: 1265664.3.2815_12.peg

4. 2 dehydropantoate formaldehyde lyase 3 methyl 2 oxobutanoate forming
   2-Dehydropantoate <=> 3-methyl-2-oxobutanoate + formaldehyde  (cytosol)
   Genes: SA60_RS27955

5. 3-methyl-2-oxobutanoate hydroxymethyltransferase, EC 2.1.2.11
   3-methyl-2-oxobutanoate + H2O + 5,10-Methylenetetrahydrofolate => 2-Dehydropantoate + 5,6,7,8-Tetrahydrofolate  (cytosol)
   Genes: 1265664.3.4127.peg

6. 2-dehydropantoate 2-reductase, EC 1.1.1.169
   2-Dehydropantoate + H+ + NADPH => NADP+ + (R)-Pantoate  (cytosol)
   Genes: 1265664.3.1509.peg or 1265664.3.3270.peg

7. pantothenate synthase, EC 6.3.2.1
   beta-alanine + ATP + (R)-Pantoate => AMP + H+ + (R)-Pantothenate + Diphosphate  (cytosol)
   Genes: 1265664.3.4128.peg

8. Pantothenate Kinase, EC 2.7.1.33
   ATP + (R)-Pantothenate => D-4-Phosphopantothenate + ADP + H+  (cytosol)
   Genes: 1265664.3.3119_7.peg

9. Phosphopantothenate-Cysteine Ligase, EC 6.3.2.-, 6.3.2.5
   D-4-Phosphopantothenate + ATP + L-cysteine => N-((R)-4-Phosphopantothenoyl)-L-cysteine + AMP + H+ + Diphosphate  (cytosol)
   Genes: SA60_RS20120

10. Phosphopantothenoylcysteine Decarboxylase, EC 4.1.1.36
   N-((R)-4-Phosphopantothenoyl)-L-cysteine + H+ => CO2 + Pantetheine 4-phosphate  (cytosol)
   Genes: 1265664.3.2930.peg

11. (R)-4-Phosphopantothenate:L-Cysteine Ligase Ec:6.3.2.5
   D-4-Phosphopantothenate + CTP + L-cysteine => N-((R)-4-Phosphopantothenoyl)-L-cysteine + CMP + H+ + Diphosphate  (cytosol)
   Genes: 1265664.3.2930.peg

12. acyl-carrier protein synthase, EC 2.7.8.7
   apoprotein + CoA => acyl carrier protein + H+ + adenosine 3,5-bismonophosphate(4-)  (cytosol)
   Genes: SA60_RS13685

13. [acyl-carrier-protein] phosphodiesterase, EC 3.1.4.14
   acyl carrier protein + H2O => apoprotein + H+ + Pantetheine 4-phosphate  (cytosol)
   Genes: SA60_RS21805